AGORA2 Klebsiella pneumoniae subsp pneumoniae Ecl8: Nucleotide salvage pathway
Organism: Klebsiella pneumoniae subsp pneumoniae Ecl8
4 reactions and 6 genes.
Reactions are grouped by the subsystem they have in other AGORA2 strains.

1. Adenine Phosphoribosyltransferase (ADPT), EC 2.4.2.7, 2.4.2.8
   Adenine + 5-Phospho-alpha-D-ribose 1-diphosphate → AMP + Diphosphate  (cytoplasm)
   Genes: BN373_RS19885 or WP_004223080.1

2. Guanine Phosphoribosyltransferase (GUAPRT), EC 2.4.2.22, 2.4.2.7, 2.4.2.8
   Guanine + 5-Phospho-alpha-D-ribose 1-diphosphate → GMP + Diphosphate  (cytoplasm)
   Genes: BN373_RS21455 or BN373_RS20895

3. Hypoxanthine Phosphoribosyltransferase (Hypoxanthine) (HXPRT), EC 2.4.2.8
   Hypoxanthine + 5-Phospho-alpha-D-ribose 1-diphosphate → IMP + Diphosphate  (cytoplasm)
   Genes: BN373_RS21455

4. uracil phosphoribosyltransferase (UPPRT), EC 2.4.2.9
   5-Phospho-alpha-D-ribose 1-diphosphate + uracil → Diphosphate + UMP  (cytoplasm)
   Genes: unknown gene and (WP_002913827.1 or BN373_RS07570)

Genes: BN373_RS19885, WP_004223080.1, BN373_RS21455, BN373_RS20895, WP_002913827.1, BN373_RS07570